Biotin metabolism in Desulfocapsa sulfexigens DSM 10523
Subsystem of KBase model GCF_000341395.1, a genome-scale metabolic model of Desulfocapsa sulfexigens DSM 10523. It holds 3 reactions and 3 genes.
The model file names no subsystems; reactions are grouped by the subsystem or pathway that their identifiers have in BiGG, VMH, KEGG or MetaCyc, so a group may be only a fragment of its pathway.

1. 6-Carboxyhexanoyl-CoA:L-alanine C-carboxyhexanoyltransferase (decarboxylating) (rxn02297_c0), EC 2.3.1.47
   L-Alanine + H+ + Pimeloyl-CoA -> CoA + CO2 + 8-Amino-7-oxononanoate  (cytosol)
   Genes: UWK_RS16885
   KEGG R03210

2. S-Adenosyl-L-methionine:8-amino-7-oxononanoate aminotransferase (rxn02312_c0), EC 2.6.1.62
   S-Adenosyl-L-methionine + 8-Amino-7-oxononanoate <-> 7-8-Diaminononanoate + S-Adenosyl-4-methylthio-2-oxobutanoate  (cytosol)
   Genes: UWK_RS16890
   KEGG R03231

3. 7,8-Diaminononanoate:carbon-dioxide cyclo-ligase (rxn02277_c0), EC 6.3.3.3
   ATP + CO2 + 7-8-Diaminononanoate -> ADP + Phosphate + 3 H+ + Dethiobiotin  (cytosol)
   Genes: UWK_RS16870
   KEGG R03182